Alanine, aspartate and glutamate metabolism in Gardnerella vaginalis ATCC 14018 = JCM 11026
Subsystem of 585528.11 (emmamglass/bacterialvaginosis_interactions), a genome-scale metabolic model of Gardnerella vaginalis ATCC 14018 = JCM 11026. It holds 9 reactions and 13 genes.
The model file names no subsystems; reactions are grouped by the subsystem or pathway that their identifiers have in BiGG, VMH, KEGG or MetaCyc, so a group may be only a fragment of its pathway.
Identifiers like gvg:HMPREF0421_20588 are KEGG genes, often of other species, which seem to stand in for this genome's matching genes.

1. ARGSS (rxn27717_c), EC 6.3.4.5
   Citrulline + ATP + L-Aspartate => L-Argininosuccinate + PPi + AMP + 2 H+  (cytosol)
   Genes: gvg:HMPREF0421_20588

2. 2-(Nomega-L-arginino)succinate arginine-lyase (fumarate-forming) (rxn27716_c), EC 4.3.2.1
   L-Argininosuccinate <=> L-Arginine + Fumarate  (cytosol)
   Genes: gvg:HMPREF0421_20589

3. 2-oxoglutarate-glutamate aminotransferase (rxn30355_c), EC 2.6.1.1
   L-Aspartate + 2-Oxoglutarate <=> Oxaloacetate + L-Glutamate  (cytosol)
   Genes: gvg:HMPREF0421_20325

4. Glucosamine--Fructose-6-Phosphate Aminotransferase (Isomerizing) (rxn32371_c), EC 2.6.1.16
   L-Glutamine + D-fructose-6-phosphate <=> L-Glutamate + D-Glucosamine phosphate  (cytosol)
   Genes: gvg:HMPREF0421_20924

5. Glutamate-Ammonia Ligase (rxn19836_c), EC 6.3.1.2
   ATP + NH3 + L-Glutamate => ADP + Phosphate + L-Glutamine + H+  (cytosol)
   Genes: gvg:HMPREF0421_20432 or gvg:HMPREF0421_20521

6. GLUN (rxn30680_c), EC 3.5.1.2, 3.5.1.38, 6.3.5.4
   H2O + L-Glutamine => NH3 + L-Glutamate  (cytosol)
   Genes: gvg:HMPREF0421_20757 or haxi:HAALTHF_04080n or gvg:HMPREF0421_20758

7. ALT (rxn38029_c), EC 2.6.1.2
   2-Oxoglutarate + L-Alanine <=> Pyruvate + L-Glutamate  (cytosol)
   Genes: gvg:HMPREF0421_20798 or gvg:HMPREF0421_20226

8. GOGAT (rxn27889_c), EC 1.4.1.13
   NADP + 2 L-Glutamate <=> NADPH + 2-Oxoglutarate + L-Glutamine + H+  (cytosol)
   Genes: dps:DP0632 or pho:PH0876

9. Glutamate Dehydrogenase 2 (rxn27887_c), EC 1.4.1.3, 1.4.1.4
   H2O + NADP + L-Glutamate <=> NADPH + NH3 + 2-Oxoglutarate + H+  (cytosol)
   Genes: dps:DP0632 or pho:PH0876